One subsystem of EMBL GEMs Rhizobium selenitireducens ATCC BAA 1503, a genome-scale metabolic model of Rhizobium selenitireducens ATCC BAA 1503: 20 reactions and 21 genes.
The model file names no subsystems; reactions are grouped by the subsystem or pathway that their identifiers have in BiGG, VMH, KEGG or MetaCyc, so a group may be only a fragment of its pathway.

1. Adenylosuccinate synthase, EC 6.3.4.4
   L-Aspartate + GTP + IMP → N6-(1,2-Dicarboxyethyl)-AMP + GDP + 2 H+ + Phosphate  (cytosol)
   Genes: WP_028736433.1

2. Adenylsuccinate lyase, EC 4.3.2.2
   N6-(1,2-Dicarboxyethyl)-AMP ⇌ AMP + Fumarate  (cytosol)
   Genes: WP_028735340.1

3. Adenylosuccinate lyase, EC 4.3.2.2
   (S)-2-[5-Amino-1-(5-phospho-D-ribosyl)imidazole-4-carboxamido]succinate ⇌ 5-Amino-1-(5-Phospho-D-ribosyl)imidazole-4-carboxamide + Fumarate  (cytosol)
   Genes: WP_028735340.1

4. Phosphoribosylaminoimidazolecarboxamide formyltransferase, EC 2.1.2.3
   10-Formyltetrahydrofolate + 5-Amino-1-(5-Phospho-D-ribosyl)imidazole-4-carboxamide ⇌ 5-Formamido-1-(5-phospho-D-ribosyl)imidazole-4-carboxamide + 5,6,7,8-Tetrahydrofolate  (cytosol)
   Genes: WP_028737848.1

5. IMP cyclohydrolase, EC 3.5.4.10
   H2O + IMP ⇌ 5-Formamido-1-(5-phospho-D-ribosyl)imidazole-4-carboxamide  (cytosol)
   Genes: WP_028737848.1

6. Phosphoribosylglycinamide formyltransferase, EC 2.1.2.2
   10-Formyltetrahydrofolate + N1-(5-Phospho-D-ribosyl)glycinamide ⇌ N2-Formyl-N1-(5-phospho-D-ribosyl)glycinamide + H+ + 5,6,7,8-Tetrahydrofolate  (cytosol)
   Genes: WP_028736073.1

7. Phosphoribosylformylglycinamidine synthase, EC 6.3.5.3
   ATP + N2-Formyl-N1-(5-phospho-D-ribosyl)glycinamide + L-Glutamine + H2O → ADP + 2-(Formamido)-N1-(5-phospho-D-ribosyl)acetamidine + L-Glutamate + H+ + Phosphate  (cytosol)
   Genes: WP_028735352.1 or WP_028738542.1

8. Phosphoribosylaminoimidazole synthase, EC 6.3.3.1
   ATP + 2-(Formamido)-N1-(5-phospho-D-ribosyl)acetamidine → ADP + 5-amino-1-(5-phospho-D-ribosyl)imidazole + 2 H+ + Phosphate  (cytosol)
   Genes: WP_028736072.1

9. Aspartate carbamoyltransferase, EC 2.1.3.2
   L-Aspartate + Carbamoyl phosphate → N-Carbamoyl-L-aspartate + H+ + Phosphate  (cytosol)
   Genes: WP_028735942.1

10. Dihydroorotase, EC 3.5.2.3
   (S)-Dihydroorotate + H2O ⇌ N-Carbamoyl-L-aspartate + H+  (cytosol)
   Genes: WP_028735943.1 or WP_028738848.1

11. CTP synthase (glutamine), EC 6.3.4.2
   ATP + L-Glutamine + H2O + UTP → ADP + CTP + L-Glutamate + 2 H+ + Phosphate  (cytosol)
   Genes: WP_084638416.1

12. Dihydoorotic acid dehydrogenase  irreversible, EC 1.3.99.11
   (S)-Dihydroorotate + O2 → Hydrogen peroxide + Orotate  (cytosol)
   Genes: WP_028738884.1

13. Orotate phosphoribosyltransferase, EC 2.4.2.10
   Orotidine 5'-phosphate + Diphosphate ⇌ Orotate + 5-Phospho-alpha-D-ribose 1-diphosphate  (cytosol)
   Genes: WP_028738851.1

14. Glutamine phosphoribosyldiphosphate amidotransferase, EC 2.4.2.14
   L-Glutamine + H2O + 5-Phospho-alpha-D-ribose 1-diphosphate → L-Glutamate + Diphosphate + 5-Phospho-beta-D-ribosylamine  (cytosol)
   Genes: WP_028736133.1

15. Phosphoribosylglycinamide synthase, EC 6.3.4.13
   ATP + Glycine + 5-Phospho-beta-D-ribosylamine ⇌ ADP + N1-(5-Phospho-D-ribosyl)glycinamide + H+ + Phosphate  (cytosol)
   Genes: WP_028736072.1 or WP_028736829.1

16. IMP dehydrogenase, EC 1.1.1.205
   H2O + IMP + NAD+ → H+ + NADH + Xanthosine 5'-phosphate  (cytosol)
   Genes: WP_028736719.1

17. GMP synthase, EC 6.3.5.2
   ATP + Ammonium + Xanthosine 5'-phosphate → AMP + GMP + 2 H+ + Diphosphate  (cytosol)
   Genes: WP_028737162.1 or WP_028738701.1

18. GMP synthase, EC 6.3.5.2
   ATP + L-Glutamine + H2O + Xanthosine 5'-phosphate → AMP + L-Glutamate + GMP + 2 H+ + Diphosphate  (cytosol)
   Genes: WP_028737162.1 or WP_028738701.1

19. Orotidine-5'-phosphate decarboxylase, EC 4.1.1.23
   H+ + Orotidine 5'-phosphate → CO2 + UMP  (cytosol)
   Genes: WP_028738719.1

20. Phosphoribosylaminoimidazolesuccinocarboxamide synthase, EC 6.3.2.6
   5-amino-1-(5-phospho-D-ribosyl)imidazole-4-carboxylate + L-Aspartate + ATP → (S)-2-[5-Amino-1-(5-phospho-D-ribosyl)imidazole-4-carboxamido]succinate + ADP + H+ + Phosphate  (cytosol)
   Genes: WP_028735344.1 or WP_028738044.1

Genes: WP_028735340.1, WP_028736433.1, WP_028737848.1, WP_028735942.1, WP_084638416.1, WP_028738884.1, WP_028735943.1, WP_028738848.1, WP_028736073.1, WP_028736133.1, WP_028737162.1, WP_028738701.1, WP_028736719.1, WP_028738719.1, WP_028738851.1, WP_028736072.1, WP_028736829.1, WP_028735344.1, WP_028738044.1, WP_028735352.1, WP_028738542.1

Subsystem: Purine and Pyrimidine Biosynthesis